One subsystem of ecKmarx (ecModels, model), a genome-scale metabolic model of an organism that the file does not name: 45 reactions and 11 genes.

- 2-oxoadipic acid + enzyme N6-(lipoyl)lysine + 2 H+ -> [dihydrolipoyllysine-residue succinyltransferase] S-glutaryldihydrolipoyllysine + carbon dioxide in the mitochondrion. 2-Oxoadipate:lipoamde 2-oxidoreductase(decarboxylating and acceptor-succinylating) (EC 1.2.4.2), encoded by KGD1.
- [dihydrolipoyllysine-residue succinyltransferase] S-glutaryldihydrolipoyllysine + coenzyme A -> enzyme N6-(dihydrolipoyl)lysine + glutaryl-CoA in the mitochondrion. Glutaryl-CoA:dihydrolipoamide S-succinyltransferase (reversible) (EC 2.3.1.61), encoded by KGD2.
- enzyme N6-(dihydrolipoyl)lysine + glutaryl-CoA -> [dihydrolipoyllysine-residue succinyltransferase] S-glutaryldihydrolipoyllysine + coenzyme A in the mitochondrion. Glutaryl-CoA:dihydrolipoamide S-succinyltransferase (EC 2.3.1.61), encoded by KGD2.
- 2-oxoglutarate + H+ + N6,N6,N6-trimethyl-L-lysine + oxygen -> 3-hydroxy-N6,N6,N6-trimethyl-L-lysine + carbon dioxide + succinate in the cytoplasm. N6,N6,N6-Trimethyl-L-lysine,2-oxoglutarate:oxygen oxidoreductase (3-hydroxylating) (EC 1.14.11.8), encoded by KLMA_10537.
- H2O + L-allysine + NAD -> 2 H+ + L-2-aminoadipate + NADH in the cytoplasm. L-2-Aminoadipate-6-semialdehyde:NAD+ 6-oxidoreductase (EC 1.2.1.31), encoded by LYS2.
- 2 H+ + L-2-aminoadipate + NADH -> H2O + L-allysine + NAD in the cytoplasm. L-2-Aminoadipate-6-semialdehyde:NAD+ 6-oxidoreductase (reversible) (EC 1.2.1.31), encoded by LYS2.
- H2O + L-allysine + NADP(+) -> 2 H+ + L-2-aminoadipate + NADPH in the cytoplasm. L-2-Aminoadipate-6-semialdehyde:NADP+ 6-oxidoreductase (EC 1.2.1.31), encoded by LYS2.
- 2 H+ + L-2-aminoadipate + NADPH -> H2O + L-allysine + NADP(+) in the cytoplasm. L-2-Aminoadipate-6-semialdehyde:NADP+ 6-oxidoreductase (reversible) (EC 1.2.1.31), encoded by LYS2.
- protein lysine + S-adenosyl-L-methionine -> pmet_r_0729 in the cytoplasm. protein lysine[c]+S-adenosyl-L-methionine[c]<=>protein N6-methyl-L-lysine[c]+S-adenosyl-L-homocysteine[c] (arm), encoded by CTM1 or DOT1 or GCD11 or SET1 or SET2 or SET5 or SET6.
- pmet_r_0729 + 0.0073099 prot_W0T679 -> H+ + protein N6-methyl-L-lysine + S-adenosyl-L-homocysteine in the cytoplasm. protein lysine[c]+S-adenosyl-L-methionine[c]<=>protein N6-methyl-L-lysine[c]+S-adenosyl-L-homocysteine[c] (No1), encoded by CTM1.
- H+ + protein N6-methyl-L-lysine + S-adenosyl-L-homocysteine -> pmet_r_0729_REV in the cytoplasm. protein lysine[c]+S-adenosyl-L-methionine[c]<=>protein N6-methyl-L-lysine[c]+S-adenosyl-L-homocysteine[c] (reversible) (arm), encoded by CTM1 or DOT1 or GCD11 or SET1 or SET2 or SET5 or SET6.
- 0.0073099 prot_W0T679 + pmet_r_0729_REV -> protein lysine + S-adenosyl-L-methionine in the cytoplasm. protein lysine[c]+S-adenosyl-L-methionine[c]<=>protein N6-methyl-L-lysine[c]+S-adenosyl-L-homocysteine[c] (reversible) (No1), encoded by CTM1.
- protein N6-methyl-L-lysine + S-adenosyl-L-methionine -> pmet_r_0730 in the cytoplasm. S-adenosyl-L-methionine:cytochrome-c-L-lysine N6-methyltransferase (arm), encoded by CTM1 or DOT1 or GCD11 or SET1 or SET2 or SET5 or SET6.
- 0.0073099 prot_W0T679 + pmet_r_0730 -> H+ + protein N6,N6-dimethyl-L-lysine + S-adenosyl-L-homocysteine in the cytoplasm. S-adenosyl-L-methionine:cytochrome-c-L-lysine N6-methyltransferase (No1), encoded by CTM1.
- H+ + protein N6,N6-dimethyl-L-lysine + S-adenosyl-L-homocysteine -> pmet_r_0730_REV in the cytoplasm. S-adenosyl-L-methionine:cytochrome-c-L-lysine N6-methyltransferase (reversible) (arm), encoded by CTM1 or DOT1 or GCD11 or SET1 or SET2 or SET5 or SET6.
- 0.0073099 prot_W0T679 + pmet_r_0730_REV -> protein N6-methyl-L-lysine + S-adenosyl-L-methionine in the cytoplasm. S-adenosyl-L-methionine:cytochrome-c-L-lysine N6-methyltransferase (reversible) (No1), encoded by CTM1.
- protein N6,N6-dimethyl-L-lysine + S-adenosyl-L-methionine -> pmet_r_0731 in the cytoplasm. S-adenosyl-L-methionine:cytochrome-c-L-lysine N6-methyltransferase (arm), encoded by DOT1 or GCD11 or SET1 or SET2.
- 0.0073099 prot_W0TAE4 + pmet_r_0731 -> protein N6,N6,N6-trimethyl-L-lysine + S-adenosyl-L-homocysteine in the cytoplasm. S-adenosyl-L-methionine:cytochrome-c-L-lysine N6-methyltransferase (No1), encoded by DOT1.
- 0.0073099 prot_W0TF85 + pmet_r_0731 -> protein N6,N6,N6-trimethyl-L-lysine + S-adenosyl-L-homocysteine in the cytoplasm. S-adenosyl-L-methionine:cytochrome-c-L-lysine N6-methyltransferase (No2), encoded by GCD11.
- 0.0073099 prot_W0TEP4 + pmet_r_0731 -> protein N6,N6,N6-trimethyl-L-lysine + S-adenosyl-L-homocysteine in the cytoplasm. S-adenosyl-L-methionine:cytochrome-c-L-lysine N6-methyltransferase (No3), encoded by SET1.
- 0.0073099 prot_W0T3M6 + pmet_r_0731 -> protein N6,N6,N6-trimethyl-L-lysine + S-adenosyl-L-homocysteine in the cytoplasm. S-adenosyl-L-methionine:cytochrome-c-L-lysine N6-methyltransferase (No4), encoded by SET2.
- 0.0073099 prot_W0TAE4 + pmet_r_0730_REV -> protein N6-methyl-L-lysine + S-adenosyl-L-methionine in the cytoplasm. S-adenosyl-L-methionine:cytochrome-c-L-lysine N6-methyltransferase (reversible) (No2), encoded by DOT1.
- 0.0073099 prot_W0TF85 + pmet_r_0730_REV -> protein N6-methyl-L-lysine + S-adenosyl-L-methionine in the cytoplasm. S-adenosyl-L-methionine:cytochrome-c-L-lysine N6-methyltransferase (reversible) (No3), encoded by GCD11.
- 0.0073099 prot_W0TEP4 + pmet_r_0730_REV -> protein N6-methyl-L-lysine + S-adenosyl-L-methionine in the cytoplasm. S-adenosyl-L-methionine:cytochrome-c-L-lysine N6-methyltransferase (reversible) (No4), encoded by SET1.
- 0.0073099 prot_W0T3M6 + pmet_r_0730_REV -> protein N6-methyl-L-lysine + S-adenosyl-L-methionine in the cytoplasm. S-adenosyl-L-methionine:cytochrome-c-L-lysine N6-methyltransferase (reversible) (No5), encoded by SET2.
- 0.0073099 prot_W0T500 + pmet_r_0730_REV -> protein N6-methyl-L-lysine + S-adenosyl-L-methionine in the cytoplasm. S-adenosyl-L-methionine:cytochrome-c-L-lysine N6-methyltransferase (reversible) (No6), encoded by SET5.
- 0.0073099 prot_W0T8J7 + pmet_r_0730_REV -> protein N6-methyl-L-lysine + S-adenosyl-L-methionine in the cytoplasm. S-adenosyl-L-methionine:cytochrome-c-L-lysine N6-methyltransferase (reversible) (No7), encoded by SET6.
- 0.0073099 prot_W0TAE4 + pmet_r_0730 -> H+ + protein N6,N6-dimethyl-L-lysine + S-adenosyl-L-homocysteine in the cytoplasm. S-adenosyl-L-methionine:cytochrome-c-L-lysine N6-methyltransferase (No2), encoded by DOT1.
- 0.0073099 prot_W0TF85 + pmet_r_0730 -> H+ + protein N6,N6-dimethyl-L-lysine + S-adenosyl-L-homocysteine in the cytoplasm. S-adenosyl-L-methionine:cytochrome-c-L-lysine N6-methyltransferase (No3), encoded by GCD11.
- 0.0073099 prot_W0TEP4 + pmet_r_0730 -> H+ + protein N6,N6-dimethyl-L-lysine + S-adenosyl-L-homocysteine in the cytoplasm. S-adenosyl-L-methionine:cytochrome-c-L-lysine N6-methyltransferase (No4), encoded by SET1.
- 0.0073099 prot_W0T3M6 + pmet_r_0730 -> H+ + protein N6,N6-dimethyl-L-lysine + S-adenosyl-L-homocysteine in the cytoplasm. S-adenosyl-L-methionine:cytochrome-c-L-lysine N6-methyltransferase (No5), encoded by SET2.
- 0.0073099 prot_W0T500 + pmet_r_0730 -> H+ + protein N6,N6-dimethyl-L-lysine + S-adenosyl-L-homocysteine in the cytoplasm. S-adenosyl-L-methionine:cytochrome-c-L-lysine N6-methyltransferase (No6), encoded by SET5.
- 0.0073099 prot_W0T8J7 + pmet_r_0730 -> H+ + protein N6,N6-dimethyl-L-lysine + S-adenosyl-L-homocysteine in the cytoplasm. S-adenosyl-L-methionine:cytochrome-c-L-lysine N6-methyltransferase (No7), encoded by SET6.
- 0.0073099 prot_W0TAE4 + pmet_r_0729_REV -> protein lysine + S-adenosyl-L-methionine in the cytoplasm. protein lysine[c]+S-adenosyl-L-methionine[c]<=>protein N6-methyl-L-lysine[c]+S-adenosyl-L-homocysteine[c] (reversible) (No2), encoded by DOT1.
- 0.0073099 prot_W0TF85 + pmet_r_0729_REV -> protein lysine + S-adenosyl-L-methionine in the cytoplasm. protein lysine[c]+S-adenosyl-L-methionine[c]<=>protein N6-methyl-L-lysine[c]+S-adenosyl-L-homocysteine[c] (reversible) (No3), encoded by GCD11.
- 0.0073099 prot_W0TEP4 + pmet_r_0729_REV -> protein lysine + S-adenosyl-L-methionine in the cytoplasm. protein lysine[c]+S-adenosyl-L-methionine[c]<=>protein N6-methyl-L-lysine[c]+S-adenosyl-L-homocysteine[c] (reversible) (No4), encoded by SET1.
- 0.0073099 prot_W0T3M6 + pmet_r_0729_REV -> protein lysine + S-adenosyl-L-methionine in the cytoplasm. protein lysine[c]+S-adenosyl-L-methionine[c]<=>protein N6-methyl-L-lysine[c]+S-adenosyl-L-homocysteine[c] (reversible) (No5), encoded by SET2.
- 0.0073099 prot_W0T500 + pmet_r_0729_REV -> protein lysine + S-adenosyl-L-methionine in the cytoplasm. protein lysine[c]+S-adenosyl-L-methionine[c]<=>protein N6-methyl-L-lysine[c]+S-adenosyl-L-homocysteine[c] (reversible) (No6), encoded by SET5.
- 0.0073099 prot_W0T8J7 + pmet_r_0729_REV -> protein lysine + S-adenosyl-L-methionine in the cytoplasm. protein lysine[c]+S-adenosyl-L-methionine[c]<=>protein N6-methyl-L-lysine[c]+S-adenosyl-L-homocysteine[c] (reversible) (No7), encoded by SET6.
- pmet_r_0729 + 0.0073099 prot_W0TAE4 -> H+ + protein N6-methyl-L-lysine + S-adenosyl-L-homocysteine in the cytoplasm. protein lysine[c]+S-adenosyl-L-methionine[c]<=>protein N6-methyl-L-lysine[c]+S-adenosyl-L-homocysteine[c] (No2), encoded by DOT1.
- pmet_r_0729 + 0.0073099 prot_W0TF85 -> H+ + protein N6-methyl-L-lysine + S-adenosyl-L-homocysteine in the cytoplasm. protein lysine[c]+S-adenosyl-L-methionine[c]<=>protein N6-methyl-L-lysine[c]+S-adenosyl-L-homocysteine[c] (No3), encoded by GCD11.
- pmet_r_0729 + 0.0073099 prot_W0TEP4 -> H+ + protein N6-methyl-L-lysine + S-adenosyl-L-homocysteine in the cytoplasm. protein lysine[c]+S-adenosyl-L-methionine[c]<=>protein N6-methyl-L-lysine[c]+S-adenosyl-L-homocysteine[c] (No4), encoded by SET1.
- pmet_r_0729 + 0.0073099 prot_W0T3M6 -> H+ + protein N6-methyl-L-lysine + S-adenosyl-L-homocysteine in the cytoplasm. protein lysine[c]+S-adenosyl-L-methionine[c]<=>protein N6-methyl-L-lysine[c]+S-adenosyl-L-homocysteine[c] (No5), encoded by SET2.
- pmet_r_0729 + 0.0073099 prot_W0T500 -> H+ + protein N6-methyl-L-lysine + S-adenosyl-L-homocysteine in the cytoplasm. protein lysine[c]+S-adenosyl-L-methionine[c]<=>protein N6-methyl-L-lysine[c]+S-adenosyl-L-homocysteine[c] (No6), encoded by SET5.
- pmet_r_0729 + 0.0073099 prot_W0T8J7 -> H+ + protein N6-methyl-L-lysine + S-adenosyl-L-homocysteine in the cytoplasm. protein lysine[c]+S-adenosyl-L-methionine[c]<=>protein N6-methyl-L-lysine[c]+S-adenosyl-L-homocysteine[c] (No7), encoded by SET6.

Subsystem: Lysine degradation